One subsystem of modelKMX_Glucoseoxidase (edkerk/pcSecYeastSpecies), a genome-scale metabolic model of an organism or community that the file does not name: 21477 reactions and 269 genes (part 83 of 103).
The model file names no subsystems; reactions are grouped by the subsystem or pathway that their identifiers have in BiGG, VMH, KEGG or MetaCyc, so a group may be only a fragment of its pathway.

reaction | equation | compartment | EC | gene rule | PMID
antiport: H+ vs L-glutamine [e]<=>[c] | L-glutamine [cytoplasm] + H+ [extracellular] => H+ [cytoplasm] + L-glutamine [extracellular] | several | - | KLMA_80054 | -
symport: H+, L-glutamine [e]=>[c] | H+ [extracellular] + L-glutamine [extracellular] => H+ [cytoplasm] + L-glutamine [cytoplasm] | several | - | KLMA_20681 | -
antiport: H+ vs L-glutamine [e]<=>[c] | L-glutamine [cytoplasm] + H+ [extracellular] => H+ [cytoplasm] + L-glutamine [extracellular] | several | - | KLMA_80071 | -
symport: H+, L-glutamine [e]=>[c] | H+ [extracellular] + L-glutamine [extracellular] => H+ [cytoplasm] + L-glutamine [cytoplasm] | several | - | KLMA_80006 | -
antiport: H+ vs L-glutamine [e]<=>[c] | L-glutamine [cytoplasm] + H+ [extracellular] => H+ [cytoplasm] + L-glutamine [extracellular] | several | - | KLMA_10009 | -
symport: H+, L-glutamine [e]=>[c] | H+ [extracellular] + L-glutamine [extracellular] => H+ [cytoplasm] + L-glutamine [cytoplasm] | several | - | KLMA_80007 | -
L-glutamine transporting into mitochondrion | L-glutamine [cytoplasm] => L-glutamine [mitochondrion] | several | - | - | -
symport: H+, L-glutamine [e]=>[c] | H+ [extracellular] + L-glutamine [extracellular] => H+ [cytoplasm] + L-glutamine [cytoplasm] | several | - | KLMA_60557 | -
symport: H+, L-glutamine [e]=>[c] | H+ [extracellular] + L-glutamine [extracellular] => H+ [cytoplasm] + L-glutamine [cytoplasm] | several | - | KLMA_10102 | -
symport: H+, L-glutamine [e]=>[c] | H+ [extracellular] + L-glutamine [extracellular] => H+ [cytoplasm] + L-glutamine [cytoplasm] | several | - | KLMA_70424 | -
symport: H+, L-glutamine [e]=>[c] | H+ [extracellular] + L-glutamine [extracellular] => H+ [cytoplasm] + L-glutamine [cytoplasm] | several | - | KLMA_80233 | -
symport: H+, L-glutamine [e]=>[c] | H+ [extracellular] + L-glutamine [extracellular] => H+ [cytoplasm] + L-glutamine [cytoplasm] | several | - | KLMA_70152 | -
symport: H+, L-glutamine [e]=>[c] | H+ [extracellular] + L-glutamine [extracellular] => H+ [cytoplasm] + L-glutamine [cytoplasm] | several | - | KLMA_80122 | -
symport: H+, L-glutamine [e]=>[c] | H+ [extracellular] + L-glutamine [extracellular] => H+ [cytoplasm] + L-glutamine [cytoplasm] | several | - | KLMA_40123 | -
antiport: H+ vs L-glutamine [e]<=>[c] | H+ [cytoplasm] + L-glutamine [extracellular] => L-glutamine [cytoplasm] + H+ [extracellular] | several | - | KLMA_30001 | -
antiport: H+ vs L-glutamine [e]<=>[c] | H+ [cytoplasm] + L-glutamine [extracellular] => L-glutamine [cytoplasm] + H+ [extracellular] | several | - | KLMA_50001 | -
antiport: H+ vs L-glutamine [e]<=>[c] | H+ [cytoplasm] + L-glutamine [extracellular] => L-glutamine [cytoplasm] + H+ [extracellular] | several | - | KLMA_60558 | -
antiport: H+ vs L-glutamine [e]<=>[c] | H+ [cytoplasm] + L-glutamine [extracellular] => L-glutamine [cytoplasm] + H+ [extracellular] | several | - | KLMA_70001 | -
antiport: H+ vs L-glutamine [e]<=>[c] | H+ [cytoplasm] + L-glutamine [extracellular] => L-glutamine [cytoplasm] + H+ [extracellular] | several | - | KLMA_20366 | -
antiport: H+ vs L-glutamine [e]<=>[c] | H+ [cytoplasm] + L-glutamine [extracellular] => L-glutamine [cytoplasm] + H+ [extracellular] | several | - | KLMA_30073 | -
antiport: H+ vs L-glutamine [e]<=>[c] | H+ [cytoplasm] + L-glutamine [extracellular] => L-glutamine [cytoplasm] + H+ [extracellular] | several | - | KLMA_80416 | -
antiport: H+ vs L-glutamine [e]<=>[c] | H+ [cytoplasm] + L-glutamine [extracellular] => L-glutamine [cytoplasm] + H+ [extracellular] | several | - | KLMA_50233 | -
antiport: H+ vs L-glutamine [e]<=>[c] | H+ [cytoplasm] + L-glutamine [extracellular] => L-glutamine [cytoplasm] + H+ [extracellular] | several | - | KLMA_50232 | -
antiport: H+ vs L-glutamine [e]<=>[c] | H+ [cytoplasm] + L-glutamine [extracellular] => L-glutamine [cytoplasm] + H+ [extracellular] | several | - | KLMA_10532 | -
antiport: H+ vs L-glutamine [e]<=>[c] | H+ [cytoplasm] + L-glutamine [extracellular] => L-glutamine [cytoplasm] + H+ [extracellular] | several | - | KLMA_80174 | -
antiport: H+ vs L-glutamine [e]<=>[c] | H+ [cytoplasm] + L-glutamine [extracellular] => L-glutamine [cytoplasm] + H+ [extracellular] | several | - | KLMA_40096 | -
antiport: H+ vs L-glutamine [e]<=>[c] | H+ [cytoplasm] + L-glutamine [extracellular] => L-glutamine [cytoplasm] + H+ [extracellular] | several | - | KLMA_20544 | -
antiport: H+ vs L-glutamine [e]<=>[c] | H+ [cytoplasm] + L-glutamine [extracellular] => L-glutamine [cytoplasm] + H+ [extracellular] | several | - | KLMA_20151 | -
antiport: H+ vs L-glutamine [e]<=>[c] | H+ [cytoplasm] + L-glutamine [extracellular] => L-glutamine [cytoplasm] + H+ [extracellular] | several | - | KLMA_40084 | -
antiport: H+ vs L-glutamine [e]<=>[c] | H+ [cytoplasm] + L-glutamine [extracellular] => L-glutamine [cytoplasm] + H+ [extracellular] | several | - | KLMA_50139 | -
antiport: H+ vs L-glutamine [e]<=>[c] | H+ [cytoplasm] + L-glutamine [extracellular] => L-glutamine [cytoplasm] + H+ [extracellular] | several | - | KLMA_40123 | -
antiport: H+ vs L-glutamine [e]<=>[c] | H+ [cytoplasm] + L-glutamine [extracellular] => L-glutamine [cytoplasm] + H+ [extracellular] | several | - | KLMA_60074 | -
antiport: H+ vs L-glutamine [e]<=>[c] | H+ [cytoplasm] + L-glutamine [extracellular] => L-glutamine [cytoplasm] + H+ [extracellular] | several | - | KLMA_10789 | -
antiport: H+ vs L-glutamine [e]<=>[c] | H+ [cytoplasm] + L-glutamine [extracellular] => L-glutamine [cytoplasm] + H+ [extracellular] | several | - | KLMA_10394 | -
antiport: H+ vs L-glutamine [e]<=>[c] | H+ [cytoplasm] + L-glutamine [extracellular] => L-glutamine [cytoplasm] + H+ [extracellular] | several | - | KLMA_10071 | -
antiport: H+ vs L-glutamine [e]<=>[c] | H+ [cytoplasm] + L-glutamine [extracellular] => L-glutamine [cytoplasm] + H+ [extracellular] | several | - | KLMA_80054 | -
antiport: H+ vs L-glutamine [e]<=>[c] | H+ [cytoplasm] + L-glutamine [extracellular] => L-glutamine [cytoplasm] + H+ [extracellular] | several | - | KLMA_80071 | -
antiport: H+ vs L-glutamine [e]<=>[c] | H+ [cytoplasm] + L-glutamine [extracellular] => L-glutamine [cytoplasm] + H+ [extracellular] | several | - | KLMA_10009 | -
active diffusion: L-histidine [c]=>[e] | ATP [cytoplasm] + H2O [cytoplasm] + L-histidine [cytoplasm] => H+ [cytoplasm] + ADP [cytoplasm] + phosphate [cytoplasm] + L-histidine [extracellular] | several | - | KLMA_20471 | -
active diffusion: L-histidine [e]=>[c] | ATP [cytoplasm] + H2O [cytoplasm] + L-histidine [extracellular] => H+ [cytoplasm] + ADP [cytoplasm] + phosphate [cytoplasm] + L-histidine [cytoplasm] | several | - | KLMA_10655 | -
active diffusion: L-histidine [c]=>[e] | ATP [cytoplasm] + H2O [cytoplasm] + L-histidine [cytoplasm] => H+ [cytoplasm] + ADP [cytoplasm] + phosphate [cytoplasm] + L-histidine [extracellular] | several | - | KLMA_80415 | -
active diffusion: L-histidine [e]=>[c] | ATP [cytoplasm] + H2O [cytoplasm] + L-histidine [extracellular] => H+ [cytoplasm] + ADP [cytoplasm] + phosphate [cytoplasm] + L-histidine [cytoplasm] | several | - | KLMA_40244 | -
active diffusion: L-histidine [c]=>[e] | ATP [cytoplasm] + H2O [cytoplasm] + L-histidine [cytoplasm] => H+ [cytoplasm] + ADP [cytoplasm] + phosphate [cytoplasm] + L-histidine [extracellular] | several | - | KLMA_40176 | -
active diffusion: L-histidine [e]=>[c] | ATP [cytoplasm] + H2O [cytoplasm] + L-histidine [extracellular] => H+ [cytoplasm] + ADP [cytoplasm] + phosphate [cytoplasm] + L-histidine [cytoplasm] | several | - | KLMA_40245 | -
active diffusion: L-histidine [c]=>[e] | ATP [cytoplasm] + H2O [cytoplasm] + L-histidine [cytoplasm] => H+ [cytoplasm] + ADP [cytoplasm] + phosphate [cytoplasm] + L-histidine [extracellular] | several | - | KLMA_10678 | -
active diffusion: L-histidine [e]=>[c] | ATP [cytoplasm] + H2O [cytoplasm] + L-histidine [extracellular] => H+ [cytoplasm] + ADP [cytoplasm] + phosphate [cytoplasm] + L-histidine [cytoplasm] | several | - | KLMA_10653 | -
active diffusion: L-histidine [c]=>[e] | ATP [cytoplasm] + H2O [cytoplasm] + L-histidine [cytoplasm] => H+ [cytoplasm] + ADP [cytoplasm] + phosphate [cytoplasm] + L-histidine [extracellular] | several | - | KLMA_10655 | -
symport: H+, L-histidine [e]=>[c] | H+ [extracellular] + L-histidine [extracellular] => H+ [cytoplasm] + L-histidine [cytoplasm] | several | - | KLMA_50040 | -
active diffusion: L-histidine [c]=>[e] | ATP [cytoplasm] + H2O [cytoplasm] + L-histidine [cytoplasm] => H+ [cytoplasm] + ADP [cytoplasm] + phosphate [cytoplasm] + L-histidine [extracellular] | several | - | KLMA_10089 | -
symport: H+, L-histidine [e]=>[c] | H+ [extracellular] + L-histidine [extracellular] => H+ [cytoplasm] + L-histidine [cytoplasm] | several | - | KLMA_20833 | -
active diffusion: L-histidine [c]=>[e] | ATP [cytoplasm] + H2O [cytoplasm] + L-histidine [cytoplasm] => H+ [cytoplasm] + ADP [cytoplasm] + phosphate [cytoplasm] + L-histidine [extracellular] | several | - | KLMA_80021 | -
symport: H+, L-histidine [e]=>[c] | H+ [extracellular] + L-histidine [extracellular] => H+ [cytoplasm] + L-histidine [cytoplasm] | several | - | KLMA_50637 | -
active diffusion: L-histidine [c]=>[e] | ATP [cytoplasm] + H2O [cytoplasm] + L-histidine [cytoplasm] => H+ [cytoplasm] + ADP [cytoplasm] + phosphate [cytoplasm] + L-histidine [extracellular] | several | - | KLMA_40244 | -
symport: H+, L-histidine [e]=>[c] | H+ [extracellular] + L-histidine [extracellular] => H+ [cytoplasm] + L-histidine [cytoplasm] | several | - | KLMA_10106 | -
active diffusion: L-histidine [c]=>[e] | ATP [cytoplasm] + H2O [cytoplasm] + L-histidine [cytoplasm] => H+ [cytoplasm] + ADP [cytoplasm] + phosphate [cytoplasm] + L-histidine [extracellular] | several | - | KLMA_40245 | -
symport: H+, L-histidine [e]=>[c] | H+ [extracellular] + L-histidine [extracellular] => H+ [cytoplasm] + L-histidine [cytoplasm] | several | - | KLMA_60074 | -
active diffusion: L-histidine [c]=>[e] | ATP [cytoplasm] + H2O [cytoplasm] + L-histidine [cytoplasm] => H+ [cytoplasm] + ADP [cytoplasm] + phosphate [cytoplasm] + L-histidine [extracellular] | several | - | KLMA_10653 | -
symport: H+, L-histidine [e]=>[c] | H+ [extracellular] + L-histidine [extracellular] => H+ [cytoplasm] + L-histidine [cytoplasm] | several | - | KLMA_10394 | -
active diffusion: L-histidine [c]=>[e] | ATP [cytoplasm] + H2O [cytoplasm] + L-histidine [cytoplasm] => H+ [cytoplasm] + ADP [cytoplasm] + phosphate [cytoplasm] + L-histidine [extracellular] | several | - | KLMA_30034 | -
symport: H+, L-histidine [e]=>[c] | H+ [extracellular] + L-histidine [extracellular] => H+ [cytoplasm] + L-histidine [cytoplasm] | several | - | KLMA_10071 | -
antiport: H+ vs L-histidine [e]<=>[c] | H+ [extracellular] + L-histidine [cytoplasm] => H+ [cytoplasm] + L-histidine [extracellular] | several | - | KLMA_10009 | -
symport: H+, L-histidine [e]=>[c] | H+ [extracellular] + L-histidine [extracellular] => H+ [cytoplasm] + L-histidine [cytoplasm] | several | - | KLMA_80054 | -
antiport: H+ vs L-histidine [e]<=>[c] | H+ [extracellular] + L-histidine [cytoplasm] => H+ [cytoplasm] + L-histidine [extracellular] | several | - | KLMA_30001 | -
symport: H+, L-histidine [e]=>[c] | H+ [extracellular] + L-histidine [extracellular] => H+ [cytoplasm] + L-histidine [cytoplasm] | several | - | KLMA_30509 | -
antiport: H+ vs L-histidine [e]<=>[c] | H+ [extracellular] + L-histidine [cytoplasm] => H+ [cytoplasm] + L-histidine [extracellular] | several | - | KLMA_50001 | -
symport: H+, L-histidine [e]=>[c] | H+ [extracellular] + L-histidine [extracellular] => H+ [cytoplasm] + L-histidine [cytoplasm] | several | - | KLMA_10107 | -
antiport: H+ vs L-histidine [e]<=>[c] | H+ [extracellular] + L-histidine [cytoplasm] => H+ [cytoplasm] + L-histidine [extracellular] | several | - | KLMA_60558 | -
symport: H+, L-histidine [e]=>[c] | H+ [extracellular] + L-histidine [extracellular] => H+ [cytoplasm] + L-histidine [cytoplasm] | several | - | KLMA_30073 | -
antiport: H+ vs L-histidine [e]<=>[c] | H+ [extracellular] + L-histidine [cytoplasm] => H+ [cytoplasm] + L-histidine [extracellular] | several | - | KLMA_70001 | -
symport: H+, L-histidine [e]=>[c] | H+ [extracellular] + L-histidine [extracellular] => H+ [cytoplasm] + L-histidine [cytoplasm] | several | - | KLMA_70214 | -
antiport: H+ vs L-histidine [e]<=>[c] | H+ [extracellular] + L-histidine [cytoplasm] => H+ [cytoplasm] + L-histidine [extracellular] | several | - | KLMA_60041 | -
symport: H+, L-histidine [e]=>[c] | H+ [extracellular] + L-histidine [extracellular] => H+ [cytoplasm] + L-histidine [cytoplasm] | several | - | KLMA_80416 | -
antiport: H+ vs L-histidine [e]<=>[c] | H+ [extracellular] + L-histidine [cytoplasm] => H+ [cytoplasm] + L-histidine [extracellular] | several | - | KLMA_20366 | -
symport: H+, L-histidine [e]=>[c] | H+ [extracellular] + L-histidine [extracellular] => H+ [cytoplasm] + L-histidine [cytoplasm] | several | - | KLMA_70381 | -
antiport: H+ vs L-histidine [e]<=>[c] | H+ [extracellular] + L-histidine [cytoplasm] => H+ [cytoplasm] + L-histidine [extracellular] | several | - | KLMA_30073 | -
symport: H+, L-histidine [e]=>[c] | H+ [extracellular] + L-histidine [extracellular] => H+ [cytoplasm] + L-histidine [cytoplasm] | several | - | KLMA_70382 | -
antiport: H+ vs L-histidine [e]<=>[c] | H+ [extracellular] + L-histidine [cytoplasm] => H+ [cytoplasm] + L-histidine [extracellular] | several | - | KLMA_30093 | -
symport: H+, L-histidine [e]=>[c] | H+ [extracellular] + L-histidine [extracellular] => H+ [cytoplasm] + L-histidine [cytoplasm] | several | - | KLMA_70383 | -
antiport: H+ vs L-histidine [e]<=>[c] | H+ [extracellular] + L-histidine [cytoplasm] => H+ [cytoplasm] + L-histidine [extracellular] | several | - | KLMA_20795 | -
symport: H+, L-histidine [e]=>[c] | H+ [extracellular] + L-histidine [extracellular] => H+ [cytoplasm] + L-histidine [cytoplasm] | several | - | KLMA_30017 | -
antiport: H+ vs L-histidine [e]<=>[c] | H+ [extracellular] + L-histidine [cytoplasm] => H+ [cytoplasm] + L-histidine [extracellular] | several | - | KLMA_70354 | -
symport: H+, L-histidine [e]=>[c] | H+ [extracellular] + L-histidine [extracellular] => H+ [cytoplasm] + L-histidine [cytoplasm] | several | - | KLMA_60221 | -
antiport: H+ vs L-histidine [e]<=>[c] | H+ [extracellular] + L-histidine [cytoplasm] => H+ [cytoplasm] + L-histidine [extracellular] | several | - | KLMA_20485 | -
symport: H+, L-histidine [e]=>[c] | H+ [extracellular] + L-histidine [extracellular] => H+ [cytoplasm] + L-histidine [cytoplasm] | several | - | KLMA_50232 | -
antiport: H+ vs L-histidine [e]<=>[c] | H+ [extracellular] + L-histidine [cytoplasm] => H+ [cytoplasm] + L-histidine [extracellular] | several | - | KLMA_20592 | -
symport: H+, L-histidine [e]=>[c] | H+ [extracellular] + L-histidine [extracellular] => H+ [cytoplasm] + L-histidine [cytoplasm] | several | - | KLMA_30352 | -
antiport: H+ vs L-histidine [e]<=>[c] | H+ [extracellular] + L-histidine [cytoplasm] => H+ [cytoplasm] + L-histidine [extracellular] | several | - | KLMA_50233 | -
symport: H+, L-histidine [e]=>[c] | H+ [extracellular] + L-histidine [extracellular] => H+ [cytoplasm] + L-histidine [cytoplasm] | several | - | KLMA_50507 | -
antiport: H+ vs L-histidine [e]<=>[c] | H+ [extracellular] + L-histidine [cytoplasm] => H+ [cytoplasm] + L-histidine [extracellular] | several | - | KLMA_30276 | -
symport: H+, L-histidine [e]=>[c] | H+ [extracellular] + L-histidine [extracellular] => H+ [cytoplasm] + L-histidine [cytoplasm] | several | - | KLMA_10532 | -
antiport: H+ vs L-histidine [e]<=>[c] | H+ [extracellular] + L-histidine [cytoplasm] => H+ [cytoplasm] + L-histidine [extracellular] | several | - | KLMA_50433 | -
symport: H+, L-histidine [e]=>[c] | H+ [extracellular] + L-histidine [extracellular] => H+ [cytoplasm] + L-histidine [cytoplasm] | several | - | KLMA_10102 | -
antiport: H+ vs L-histidine [e]<=>[c] | H+ [extracellular] + L-histidine [cytoplasm] => H+ [cytoplasm] + L-histidine [extracellular] | several | - | KLMA_40096 | -
symport: H+, L-histidine [e]=>[c] | H+ [extracellular] + L-histidine [extracellular] => H+ [cytoplasm] + L-histidine [cytoplasm] | several | - | KLMA_10386 | -
antiport: H+ vs L-histidine [e]<=>[c] | H+ [extracellular] + L-histidine [cytoplasm] => H+ [cytoplasm] + L-histidine [extracellular] | several | - | KLMA_20544 | -
symport: H+, L-histidine [e]=>[c] | H+ [extracellular] + L-histidine [extracellular] => H+ [cytoplasm] + L-histidine [cytoplasm] | several | - | KLMA_70384 | -
antiport: H+ vs L-histidine [e]<=>[c] | H+ [extracellular] + L-histidine [cytoplasm] => H+ [cytoplasm] + L-histidine [extracellular] | several | - | KLMA_20151 | -
symport: H+, L-histidine [e]=>[c] | H+ [extracellular] + L-histidine [extracellular] => H+ [cytoplasm] + L-histidine [cytoplasm] | several | - | KLMA_80006 | -
antiport: H+ vs L-histidine [e]<=>[c] | H+ [extracellular] + L-histidine [cytoplasm] => H+ [cytoplasm] + L-histidine [extracellular] | several | - | KLMA_40084 | -
symport: H+, L-histidine [e]=>[c] | H+ [extracellular] + L-histidine [extracellular] => H+ [cytoplasm] + L-histidine [cytoplasm] | several | - | KLMA_80007 | -
antiport: H+ vs L-histidine [e]<=>[c] | H+ [extracellular] + L-histidine [cytoplasm] => H+ [cytoplasm] + L-histidine [extracellular] | several | - | KLMA_50139 | -
symport: H+, L-histidine [e]=>[c] | H+ [extracellular] + L-histidine [extracellular] => H+ [cytoplasm] + L-histidine [cytoplasm] | several | - | KLMA_70424 | -
antiport: H+ vs L-histidine [e]<=>[c] | H+ [extracellular] + L-histidine [cytoplasm] => H+ [cytoplasm] + L-histidine [extracellular] | several | - | KLMA_80174 | -
symport: H+, L-histidine [e]=>[c] | H+ [extracellular] + L-histidine [extracellular] => H+ [cytoplasm] + L-histidine [cytoplasm] | several | - | KLMA_80233 | -
antiport: H+ vs L-histidine [e]<=>[c] | H+ [extracellular] + L-histidine [cytoplasm] => H+ [cytoplasm] + L-histidine [extracellular] | several | - | KLMA_80068 | -
symport: H+, L-histidine [e]=>[c] | H+ [extracellular] + L-histidine [extracellular] => H+ [cytoplasm] + L-histidine [cytoplasm] | several | - | KLMA_70152 | -
antiport: H+ vs L-histidine [e]<=>[c] | H+ [extracellular] + L-histidine [cytoplasm] => H+ [cytoplasm] + L-histidine [extracellular] | several | - | KLMA_10519 | -
symport: H+, L-histidine [e]=>[c] | H+ [extracellular] + L-histidine [extracellular] => H+ [cytoplasm] + L-histidine [cytoplasm] | several | - | KLMA_80122 | -
antiport: H+ vs L-histidine [e]<=>[c] | H+ [extracellular] + L-histidine [cytoplasm] => H+ [cytoplasm] + L-histidine [extracellular] | several | - | KLMA_10008 | -
symport: H+, L-histidine [e]=>[c] | H+ [extracellular] + L-histidine [extracellular] => H+ [cytoplasm] + L-histidine [cytoplasm] | several | - | KLMA_40123 | -
antiport: H+ vs L-histidine [e]<=>[c] | H+ [extracellular] + L-histidine [cytoplasm] => H+ [cytoplasm] + L-histidine [extracellular] | several | - | KLMA_10010 | -
symport: H+, L-histidine [e]=>[c] | H+ [extracellular] + L-histidine [extracellular] => H+ [cytoplasm] + L-histidine [cytoplasm] | several | - | KLMA_10005 | -
antiport: H+ vs L-histidine [e]<=>[c] | H+ [extracellular] + L-histidine [cytoplasm] => H+ [cytoplasm] + L-histidine [extracellular] | several | - | KLMA_40087 | -
antiport: H+ vs L-histidine [e]<=>[c] | H+ [cytoplasm] + L-histidine [extracellular] => H+ [extracellular] + L-histidine [cytoplasm] | several | - | KLMA_10009 | -
antiport: H+ vs L-histidine [e]<=>[c] | H+ [extracellular] + L-histidine [cytoplasm] => H+ [cytoplasm] + L-histidine [extracellular] | several | - | KLMA_10789 | -
antiport: H+ vs L-histidine [e]<=>[c] | H+ [cytoplasm] + L-histidine [extracellular] => H+ [extracellular] + L-histidine [cytoplasm] | several | - | KLMA_30001 | -
antiport: H+ vs L-histidine [e]<=>[c] | H+ [extracellular] + L-histidine [cytoplasm] => H+ [cytoplasm] + L-histidine [extracellular] | several | - | KLMA_40627 | -
antiport: H+ vs L-histidine [e]<=>[c] | H+ [cytoplasm] + L-histidine [extracellular] => H+ [extracellular] + L-histidine [cytoplasm] | several | - | KLMA_50001 | -
antiport: H+ vs L-histidine [e]<=>[c] | H+ [extracellular] + L-histidine [cytoplasm] => H+ [cytoplasm] + L-histidine [extracellular] | several | - | KLMA_80071 | -
antiport: H+ vs L-histidine [e]<=>[c] | H+ [cytoplasm] + L-histidine [extracellular] => H+ [extracellular] + L-histidine [cytoplasm] | several | - | KLMA_60558 | -
diffusion: L-histidine [e]<=>[c] | L-histidine [cytoplasm] => L-histidine [extracellular] | several | - | KLMA_30276 | -
antiport: H+ vs L-histidine [e]<=>[c] | H+ [cytoplasm] + L-histidine [extracellular] => H+ [extracellular] + L-histidine [cytoplasm] | several | - | KLMA_70001 | -
diffusion: L-histidine [e]<=>[c] | L-histidine [cytoplasm] => L-histidine [extracellular] | several | - | KLMA_20151 | -
antiport: H+ vs L-histidine [e]<=>[c] | H+ [cytoplasm] + L-histidine [extracellular] => H+ [extracellular] + L-histidine [cytoplasm] | several | - | KLMA_60041 | -
diffusion: L-histidine [e]<=>[c] | L-histidine [cytoplasm] => L-histidine [extracellular] | several | - | KLMA_40084 | -
antiport: H+ vs L-histidine [e]<=>[c] | H+ [cytoplasm] + L-histidine [extracellular] => H+ [extracellular] + L-histidine [cytoplasm] | several | - | KLMA_20366 | -
diffusion: L-histidine [e]<=>[c] | L-histidine [cytoplasm] => L-histidine [extracellular] | several | - | KLMA_50139 | -
antiport: H+ vs L-histidine [e]<=>[c] | H+ [cytoplasm] + L-histidine [extracellular] => H+ [extracellular] + L-histidine [cytoplasm] | several | - | KLMA_30073 | -
diffusion: L-histidine [e]<=>[c] | L-histidine [cytoplasm] => L-histidine [extracellular] | several | - | KLMA_10519 | -
antiport: H+ vs L-histidine [e]<=>[c] | H+ [cytoplasm] + L-histidine [extracellular] => H+ [extracellular] + L-histidine [cytoplasm] | several | - | KLMA_30093 | -
diffusion: L-histidine [e]<=>[c] | L-histidine [cytoplasm] => L-histidine [extracellular] | several | - | KLMA_10008 | -
antiport: H+ vs L-histidine [e]<=>[c] | H+ [cytoplasm] + L-histidine [extracellular] => H+ [extracellular] + L-histidine [cytoplasm] | several | - | KLMA_20795 | -
diffusion: L-histidine [e]<=>[c] | L-histidine [cytoplasm] => L-histidine [extracellular] | several | - | KLMA_10010 | -
antiport: H+ vs L-histidine [e]<=>[c] | H+ [cytoplasm] + L-histidine [extracellular] => H+ [extracellular] + L-histidine [cytoplasm] | several | - | KLMA_70354 | -
diffusion: L-histidine [e]<=>[c] | L-histidine [cytoplasm] => L-histidine [extracellular] | several | - | KLMA_40087 | -
antiport: H+ vs L-histidine [e]<=>[c] | H+ [cytoplasm] + L-histidine [extracellular] => H+ [extracellular] + L-histidine [cytoplasm] | several | - | KLMA_20485 | -
diffusion: L-histidine [e]<=>[c] | L-histidine [cytoplasm] => L-histidine [extracellular] | several | - | KLMA_40627 | -
antiport: H+ vs L-histidine [e]<=>[c] | H+ [cytoplasm] + L-histidine [extracellular] => H+ [extracellular] + L-histidine [cytoplasm] | several | - | KLMA_20592 | -
diffusion: L-histidine [e]<=>[c] | L-histidine [cytoplasm] => L-histidine [extracellular] | several | - | KLMA_30001 | -
antiport: H+ vs L-histidine [e]<=>[c] | H+ [cytoplasm] + L-histidine [extracellular] => H+ [extracellular] + L-histidine [cytoplasm] | several | - | KLMA_50233 | -
diffusion: L-histidine [e]<=>[c] | L-histidine [cytoplasm] => L-histidine [extracellular] | several | - | KLMA_50001 | -
antiport: H+ vs L-histidine [e]<=>[c] | H+ [cytoplasm] + L-histidine [extracellular] => H+ [extracellular] + L-histidine [cytoplasm] | several | - | KLMA_30276 | -
diffusion: L-histidine [e]<=>[c] | L-histidine [cytoplasm] => L-histidine [extracellular] | several | - | KLMA_60558 | -
antiport: H+ vs L-histidine [e]<=>[c] | H+ [cytoplasm] + L-histidine [extracellular] => H+ [extracellular] + L-histidine [cytoplasm] | several | - | KLMA_50433 | -
diffusion: L-histidine [e]<=>[c] | L-histidine [cytoplasm] => L-histidine [extracellular] | several | - | KLMA_70001 | -
antiport: H+ vs L-histidine [e]<=>[c] | H+ [cytoplasm] + L-histidine [extracellular] => H+ [extracellular] + L-histidine [cytoplasm] | several | - | KLMA_40096 | -
antiport: H+ vs L-histidine [e]<=>[c] | H+ [cytoplasm] + L-histidine [extracellular] => H+ [extracellular] + L-histidine [cytoplasm] | several | - | KLMA_20544 | -
antiport: H+ vs L-histidine [e]<=>[c] | H+ [cytoplasm] + L-histidine [extracellular] => H+ [extracellular] + L-histidine [cytoplasm] | several | - | KLMA_20151 | -
antiport: H+ vs L-histidine [e]<=>[c] | H+ [cytoplasm] + L-histidine [extracellular] => H+ [extracellular] + L-histidine [cytoplasm] | several | - | KLMA_40084 | -
antiport: H+ vs L-histidine [e]<=>[c] | H+ [cytoplasm] + L-histidine [extracellular] => H+ [extracellular] + L-histidine [cytoplasm] | several | - | KLMA_50139 | -
antiport: H+ vs L-histidine [e]<=>[c] | H+ [cytoplasm] + L-histidine [extracellular] => H+ [extracellular] + L-histidine [cytoplasm] | several | - | KLMA_80174 | -
antiport: H+ vs L-histidine [e]<=>[c] | H+ [cytoplasm] + L-histidine [extracellular] => H+ [extracellular] + L-histidine [cytoplasm] | several | - | KLMA_80068 | -
antiport: H+ vs L-histidine [e]<=>[c] | H+ [cytoplasm] + L-histidine [extracellular] => H+ [extracellular] + L-histidine [cytoplasm] | several | - | KLMA_10519 | -
antiport: H+ vs L-histidine [e]<=>[c] | H+ [cytoplasm] + L-histidine [extracellular] => H+ [extracellular] + L-histidine [cytoplasm] | several | - | KLMA_10008 | -
antiport: H+ vs L-histidine [e]<=>[c] | H+ [cytoplasm] + L-histidine [extracellular] => H+ [extracellular] + L-histidine [cytoplasm] | several | - | KLMA_10010 | -
antiport: H+ vs L-histidine [e]<=>[c] | H+ [cytoplasm] + L-histidine [extracellular] => H+ [extracellular] + L-histidine [cytoplasm] | several | - | KLMA_40087 | -
antiport: H+ vs L-histidine [e]<=>[c] | H+ [cytoplasm] + L-histidine [extracellular] => H+ [extracellular] + L-histidine [cytoplasm] | several | - | KLMA_10789 | -
antiport: H+ vs L-histidine [e]<=>[c] | H+ [cytoplasm] + L-histidine [extracellular] => H+ [extracellular] + L-histidine [cytoplasm] | several | - | KLMA_40627 | -
antiport: H+ vs L-histidine [e]<=>[c] | H+ [cytoplasm] + L-histidine [extracellular] => H+ [extracellular] + L-histidine [cytoplasm] | several | - | KLMA_80071 | -
diffusion: L-histidine [e]<=>[c] | L-histidine [extracellular] => L-histidine [cytoplasm] | several | - | KLMA_30276 | -
diffusion: L-histidine [e]<=>[c] | L-histidine [extracellular] => L-histidine [cytoplasm] | several | - | KLMA_20151 | -
diffusion: L-histidine [e]<=>[c] | L-histidine [extracellular] => L-histidine [cytoplasm] | several | - | KLMA_40084 | -
diffusion: L-histidine [e]<=>[c] | L-histidine [extracellular] => L-histidine [cytoplasm] | several | - | KLMA_50139 | -
diffusion: L-histidine [e]<=>[c] | L-histidine [extracellular] => L-histidine [cytoplasm] | several | - | KLMA_10519 | -
diffusion: L-histidine [e]<=>[c] | L-histidine [extracellular] => L-histidine [cytoplasm] | several | - | KLMA_10008 | -
diffusion: L-histidine [e]<=>[c] | L-histidine [extracellular] => L-histidine [cytoplasm] | several | - | KLMA_10010 | -
diffusion: L-histidine [e]<=>[c] | L-histidine [extracellular] => L-histidine [cytoplasm] | several | - | KLMA_40087 | -
diffusion: L-histidine [e]<=>[c] | L-histidine [extracellular] => L-histidine [cytoplasm] | several | - | KLMA_40627 | -
diffusion: L-histidine [e]<=>[c] | L-histidine [extracellular] => L-histidine [cytoplasm] | several | - | KLMA_30001 | -
diffusion: L-histidine [e]<=>[c] | L-histidine [extracellular] => L-histidine [cytoplasm] | several | - | KLMA_50001 | -
diffusion: L-histidine [e]<=>[c] | L-histidine [extracellular] => L-histidine [cytoplasm] | several | - | KLMA_60558 | -
diffusion: L-histidine [e]<=>[c] | L-histidine [extracellular] => L-histidine [cytoplasm] | several | - | KLMA_70001 | -
active diffusion: L-methionine [c]=>[e] | ATP [cytoplasm] + H2O [cytoplasm] + L-methionine [cytoplasm] => H+ [cytoplasm] + ADP [cytoplasm] + phosphate [cytoplasm] + L-methionine [extracellular] | several | - | KLMA_20471 | -
active diffusion: L-methionine [e]=>[c] | ATP [cytoplasm] + H2O [cytoplasm] + L-methionine [extracellular] => H+ [cytoplasm] + ADP [cytoplasm] + phosphate [cytoplasm] + L-methionine [cytoplasm] | several | - | KLMA_10655 | -
active diffusion: L-methionine [c]=>[e] | ATP [cytoplasm] + H2O [cytoplasm] + L-methionine [cytoplasm] => H+ [cytoplasm] + ADP [cytoplasm] + phosphate [cytoplasm] + L-methionine [extracellular] | several | - | KLMA_50290 | -
active diffusion: L-methionine [e]=>[c] | ATP [cytoplasm] + H2O [cytoplasm] + L-methionine [extracellular] => H+ [cytoplasm] + ADP [cytoplasm] + phosphate [cytoplasm] + L-methionine [cytoplasm] | several | - | KLMA_40244 | -
active diffusion: L-methionine [c]=>[e] | ATP [cytoplasm] + H2O [cytoplasm] + L-methionine [cytoplasm] => H+ [cytoplasm] + ADP [cytoplasm] + phosphate [cytoplasm] + L-methionine [extracellular] | several | - | KLMA_10655 | -
active diffusion: L-methionine [e]=>[c] | ATP [cytoplasm] + H2O [cytoplasm] + L-methionine [extracellular] => H+ [cytoplasm] + ADP [cytoplasm] + phosphate [cytoplasm] + L-methionine [cytoplasm] | several | - | KLMA_40245 | -
active diffusion: L-methionine [c]=>[e] | ATP [cytoplasm] + H2O [cytoplasm] + L-methionine [cytoplasm] => H+ [cytoplasm] + ADP [cytoplasm] + phosphate [cytoplasm] + L-methionine [extracellular] | several | - | KLMA_20644 | -
active diffusion: L-methionine [e]=>[c] | ATP [cytoplasm] + H2O [cytoplasm] + L-methionine [extracellular] => H+ [cytoplasm] + ADP [cytoplasm] + phosphate [cytoplasm] + L-methionine [cytoplasm] | several | - | KLMA_10653 | -
active diffusion: L-methionine [c]=>[e] | ATP [cytoplasm] + H2O [cytoplasm] + L-methionine [cytoplasm] => H+ [cytoplasm] + ADP [cytoplasm] + phosphate [cytoplasm] + L-methionine [extracellular] | several | - | KLMA_50118 | -
symport: H+, L-methionine [e]=>[c] | H+ [extracellular] + L-methionine [extracellular] => H+ [cytoplasm] + L-methionine [cytoplasm] | several | - | KLMA_50040 | -
active diffusion: L-methionine [c]=>[e] | ATP [cytoplasm] + H2O [cytoplasm] + L-methionine [cytoplasm] => H+ [cytoplasm] + ADP [cytoplasm] + phosphate [cytoplasm] + L-methionine [extracellular] | several | - | KLMA_70191 | -
symport: H+, L-methionine [e]=>[c] | H+ [extracellular] + L-methionine [extracellular] => H+ [cytoplasm] + L-methionine [cytoplasm] | several | - | KLMA_20833 | -
active diffusion: L-methionine [c]=>[e] | ATP [cytoplasm] + H2O [cytoplasm] + L-methionine [cytoplasm] => H+ [cytoplasm] + ADP [cytoplasm] + phosphate [cytoplasm] + L-methionine [extracellular] | several | - | KLMA_40244 | -
symport: H+, L-methionine [e]=>[c] | H+ [extracellular] + L-methionine [extracellular] => H+ [cytoplasm] + L-methionine [cytoplasm] | several | - | KLMA_50637 | -
active diffusion: L-methionine [c]=>[e] | ATP [cytoplasm] + H2O [cytoplasm] + L-methionine [cytoplasm] => H+ [cytoplasm] + ADP [cytoplasm] + phosphate [cytoplasm] + L-methionine [extracellular] | several | - | KLMA_40245 | -
symport: H+, L-methionine [e]=>[c] | H+ [extracellular] + L-methionine [extracellular] => H+ [cytoplasm] + L-methionine [cytoplasm] | several | - | KLMA_10106 | -
active diffusion: L-methionine [c]=>[e] | ATP [cytoplasm] + H2O [cytoplasm] + L-methionine [cytoplasm] => H+ [cytoplasm] + ADP [cytoplasm] + phosphate [cytoplasm] + L-methionine [extracellular] | several | - | KLMA_10653 | -
symport: H+, L-methionine [e]=>[c] | H+ [extracellular] + L-methionine [extracellular] => H+ [cytoplasm] + L-methionine [cytoplasm] | several | - | KLMA_60074 | -
active diffusion: L-methionine [c]=>[e] | ATP [cytoplasm] + H2O [cytoplasm] + L-methionine [cytoplasm] => H+ [cytoplasm] + ADP [cytoplasm] + phosphate [cytoplasm] + L-methionine [extracellular] | several | - | KLMA_10710 | -
symport: H+, L-methionine [e]=>[c] | H+ [extracellular] + L-methionine [extracellular] => H+ [cytoplasm] + L-methionine [cytoplasm] | several | - | KLMA_10394 | -
antiport: H+ vs L-methionine [e]<=>[c] | L-methionine [cytoplasm] + H+ [extracellular] => H+ [cytoplasm] + L-methionine [extracellular] | several | - | KLMA_30001 | -
symport: H+, L-methionine [e]=>[c] | H+ [extracellular] + L-methionine [extracellular] => H+ [cytoplasm] + L-methionine [cytoplasm] | several | - | KLMA_10071 | -
antiport: H+ vs L-methionine [e]<=>[c] | L-methionine [cytoplasm] + H+ [extracellular] => H+ [cytoplasm] + L-methionine [extracellular] | several | - | KLMA_50001 | -
symport: H+, L-methionine [e]=>[c] | H+ [extracellular] + L-methionine [extracellular] => H+ [cytoplasm] + L-methionine [cytoplasm] | several | - | KLMA_80054 | -
antiport: H+ vs L-methionine [e]<=>[c] | L-methionine [cytoplasm] + H+ [extracellular] => H+ [cytoplasm] + L-methionine [extracellular] | several | - | KLMA_60558 | -
symport: H+, L-methionine [e]=>[c] | H+ [extracellular] + L-methionine [extracellular] => H+ [cytoplasm] + L-methionine [cytoplasm] | several | - | KLMA_30509 | -
antiport: H+ vs L-methionine [e]<=>[c] | L-methionine [cytoplasm] + H+ [extracellular] => H+ [cytoplasm] + L-methionine [extracellular] | several | - | KLMA_70001 | -
symport: H+, L-methionine [e]=>[c] | H+ [extracellular] + L-methionine [extracellular] => H+ [cytoplasm] + L-methionine [cytoplasm] | several | - | KLMA_10107 | -
antiport: H+ vs L-methionine [e]<=>[c] | L-methionine [cytoplasm] + H+ [extracellular] => H+ [cytoplasm] + L-methionine [extracellular] | several | - | KLMA_20366 | -
symport: H+, L-methionine [e]=>[c] | H+ [extracellular] + L-methionine [extracellular] => H+ [cytoplasm] + L-methionine [cytoplasm] | several | - | KLMA_30073 | -
antiport: H+ vs L-methionine [e]<=>[c] | L-methionine [cytoplasm] + H+ [extracellular] => H+ [cytoplasm] + L-methionine [extracellular] | several | - | KLMA_30073 | -
symport: H+, L-methionine [e]=>[c] | H+ [extracellular] + L-methionine [extracellular] => H+ [cytoplasm] + L-methionine [cytoplasm] | several | - | KLMA_70214 | -
antiport: H+ vs L-methionine [e]<=>[c] | L-methionine [cytoplasm] + H+ [extracellular] => H+ [cytoplasm] + L-methionine [extracellular] | several | - | KLMA_50233 | -
symport: H+, L-methionine [e]=>[c] | H+ [extracellular] + L-methionine [extracellular] => H+ [cytoplasm] + L-methionine [cytoplasm] | several | - | KLMA_80416 | -
antiport: H+ vs L-methionine [e]<=>[c] | L-methionine [cytoplasm] + H+ [extracellular] => H+ [cytoplasm] + L-methionine [extracellular] | several | - | KLMA_50232 | -
symport: H+, L-methionine [e]=>[c] | H+ [extracellular] + L-methionine [extracellular] => H+ [cytoplasm] + L-methionine [cytoplasm] | several | - | KLMA_30017 | -
antiport: H+ vs L-methionine [e]<=>[c] | L-methionine [cytoplasm] + H+ [extracellular] => H+ [cytoplasm] + L-methionine [extracellular] | several | - | KLMA_10532 | -
symport: H+, L-methionine [e]=>[c] | H+ [extracellular] + L-methionine [extracellular] => H+ [cytoplasm] + L-methionine [cytoplasm] | several | - | KLMA_60221 | -
antiport: H+ vs L-methionine [e]<=>[c] | L-methionine [cytoplasm] + H+ [extracellular] => H+ [cytoplasm] + L-methionine [extracellular] | several | - | KLMA_40096 | -
symport: H+, L-methionine [e]=>[c] | H+ [extracellular] + L-methionine [extracellular] => H+ [cytoplasm] + L-methionine [cytoplasm] | several | - | KLMA_50232 | -
antiport: H+ vs L-methionine [e]<=>[c] | L-methionine [cytoplasm] + H+ [extracellular] => H+ [cytoplasm] + L-methionine [extracellular] | several | - | KLMA_80174 | -
symport: H+, L-methionine [e]=>[c] | H+ [extracellular] + L-methionine [extracellular] => H+ [cytoplasm] + L-methionine [cytoplasm] | several | - | KLMA_30352 | -
antiport: H+ vs L-methionine [e]<=>[c] | L-methionine [cytoplasm] + H+ [extracellular] => H+ [cytoplasm] + L-methionine [extracellular] | several | - | KLMA_20544 | -
symport: H+, L-methionine [e]=>[c] | H+ [extracellular] + L-methionine [extracellular] => H+ [cytoplasm] + L-methionine [cytoplasm] | several | - | KLMA_50507 | -
antiport: H+ vs L-methionine [e]<=>[c] | L-methionine [cytoplasm] + H+ [extracellular] => H+ [cytoplasm] + L-methionine [extracellular] | several | - | KLMA_20151 | -
symport: H+, L-methionine [e]=>[c] | H+ [extracellular] + L-methionine [extracellular] => H+ [cytoplasm] + L-methionine [cytoplasm] | several | - | KLMA_10532 | -
antiport: H+ vs L-methionine [e]<=>[c] | L-methionine [cytoplasm] + H+ [extracellular] => H+ [cytoplasm] + L-methionine [extracellular] | several | - | KLMA_40084 | -
symport: H+, L-methionine [e]=>[c] | H+ [extracellular] + L-methionine [extracellular] => H+ [cytoplasm] + L-methionine [cytoplasm] | several | - | KLMA_10386 | -
antiport: H+ vs L-methionine [e]<=>[c] | L-methionine [cytoplasm] + H+ [extracellular] => H+ [cytoplasm] + L-methionine [extracellular] | several | - | KLMA_50139 | -
symport: H+, L-methionine [e]=>[c] | H+ [extracellular] + L-methionine [extracellular] => H+ [cytoplasm] + L-methionine [cytoplasm] | several | - | KLMA_70384 | -
antiport: H+ vs L-methionine [e]<=>[c] | L-methionine [cytoplasm] + H+ [extracellular] => H+ [cytoplasm] + L-methionine [extracellular] | several | - | KLMA_40123 | -
symport: H+, L-methionine [e]=>[c] | H+ [extracellular] + L-methionine [extracellular] => H+ [cytoplasm] + L-methionine [cytoplasm] | several | - | KLMA_80006 | -
antiport: H+ vs L-methionine [e]<=>[c] | L-methionine [cytoplasm] + H+ [extracellular] => H+ [cytoplasm] + L-methionine [extracellular] | several | - | KLMA_60074 | -
symport: H+, L-methionine [e]=>[c] | H+ [extracellular] + L-methionine [extracellular] => H+ [cytoplasm] + L-methionine [cytoplasm] | several | - | KLMA_10102 | -
antiport: H+ vs L-methionine [e]<=>[c] | L-methionine [cytoplasm] + H+ [extracellular] => H+ [cytoplasm] + L-methionine [extracellular] | several | - | KLMA_10789 | -
symport: H+, L-methionine [e]=>[c] | H+ [extracellular] + L-methionine [extracellular] => H+ [cytoplasm] + L-methionine [cytoplasm] | several | - | KLMA_80007 | -
antiport: H+ vs L-methionine [e]<=>[c] | L-methionine [cytoplasm] + H+ [extracellular] => H+ [cytoplasm] + L-methionine [extracellular] | several | - | KLMA_10394 | -

Subsystem: Transport